Base excision repair - Variovorax paradoxus EPS
KEGG pathway vpe03410
Organism: Variovorax paradoxus EPS (Prokaryotes > Bacteria > Betaproteobacteria > Variovorax)
Projected from a reference pathway through KEGG orthologs, so not all of it need apply to this organism.
Class: Genetic Information Processing > Replication and repair

[Genes]
  Varpa_3352: endonuclease III [K10773; EC 3.2.2.-, 4.2.99.18]
  Varpa_0635: uracil-DNA glycosylase [K03648; EC 3.2.2.27]
  Varpa_4992: A/G-specific adenine glycosylase [K03575; EC 3.2.2.31]
  Varpa_4994: formamidopyrimidine-DNA glycosylase [K10563; EC 3.2.2.23, 4.2.99.18]
  Varpa_3504: HhH-GPD family protein [K01247; EC 3.2.2.21]
  Varpa_4302: transcriptional regulator, AraC family [K13529; EC 3.2.2.21]
  Varpa_2402: DNA-3-methyladenine glycosylase I [K01246; EC 3.2.2.20]
  Varpa_5802: Uracil-DNA glycosylase superfamily [K21929; EC 3.2.2.27]
  Varpa_0886: Uracil-DNA glycosylase superfamily [K21929; EC 3.2.2.27]
  Varpa_0690: phage SPO1 DNA polymerase-related protein [K21929; EC 3.2.2.27]
  Varpa_0287: exodeoxyribonuclease III Xth [K01142; EC 3.1.11.2]
  Varpa_0675: exodeoxyribonuclease III Xth [K01142; EC 3.1.11.2]
  Varpa_1801: exodeoxyribonuclease III Xth [K01142; EC 3.1.11.2]
  Varpa_1682: DNA polymerase I [K02335; EC 2.7.7.7]
  Varpa_1288: single-stranded-DNA-specific exonuclease RecJ [K07462; EC 3.1.-.-]
  Varpa_3223: DNA ligase, NAD-dependent [K01972; EC 6.5.1.2]
